A KEGG organism pathway
Organism: Acinetobacter soli (Prokaryotes > Bacteria > other Gammaproteobacteria > Acinetobacter) (part 8 of 8)
Genes are placed on KEGG's reference pathway by orthology. The organism may not use every step.

Further reactions:
1-Organyl-2-lyso-sn-glycero-3-phosphocholine <=> 1-Radyl-2-acyl-sn-glycero-3-phosphocholine. 1-Radyl-2-acyl-sn-glycero-3-phosphocholine + H2O <=> 1-Organyl-2-lyso-sn-glycero-3-phosphocholine + Carboxylate (R07387, EC 3.1.1.4). Catalysed by phospholipase A1/A2: BEN76_07165.
1,2-Diacyl-sn-glycerol <=> Phosphatidate. ATP + 1,2-Diacyl-sn-glycerol <=> ADP + Phosphatidate (R02240, EC 2.7.1.107). Catalysed by diacylglycerol kinase (ATP): BEN76_00835.
1-Aminocyclopropane-1-carboxylate <=> 2-Oxobutanoate. 1-Aminocyclopropane-1-carboxylate + H2O <=> 2-Oxobutanoate + Ammonia (R00997, EC 3.5.99.7). Catalysed by 1-aminocyclopropane-1-carboxylate deaminase: BEN76_09820.
CDP-diacylglycerol <=> Phosphatidylglycerophosphate. CDP-diacylglycerol + sn-Glycerol 3-phosphate <=> CMP + Phosphatidylglycerophosphate (R01801, EC 2.7.8.5). Catalysed by CDP-diacylglycerol---glycerol-3-phosphate 3-phosphatidyltransferase: BEN76_14800.
Phosphatidylglycerophosphate <=> Phosphatidylglycerol. Phosphatidylglycerophosphate + H2O <=> Phosphatidylglycerol + Orthophosphate (R02029, EC 3.1.3.27). Catalysed by phosphatidylglycerophosphatase A: BEN76_12640.
Cardiolipin <=> Phosphatidylglycerol. Phosphatidylglycerol + Phosphatidylethanolamine <=> Cardiolipin + Ethanolamine (R11062, EC 2.7.8.-). Catalysed by cardiolipin synthase C: BEN76_00065, BEN76_05470.
D-Glucose 6-phosphate <=> D-Fructose 6-phosphate (R00771, EC 5.3.1.9). Catalysed by glucose-6-phosphate isomerase: BEN76_13665.
Glutathione <=> Cys-Gly. Glutathione + H2O <=> Cys-Gly + L-Glutamate (R00494, EC 3.4.19.13). Catalysed by gamma-glutamyltranspeptidase / glutathione hydrolase: BEN76_08995.
Cys-Gly <=> Glycine + L-Cysteine. Cys-Gly + H2O <=> L-Cysteine + Glycine (R00899, EC 3.4.11.1, 3.4.11.2, 3.4.13.-). Catalysed by leucyl aminopeptidase: BEN76_14430; aminopeptidase N: BEN76_05945; dipeptidase D: BEN76_03745.
Glutathione <=> (5-L-Glutamyl)-L-amino acid. Glutathione + L-Amino acid <=> Cys-Gly + (5-L-Glutamyl)-L-amino acid (R01262, EC 2.3.2.2). Catalysed by gamma-glutamyltranspeptidase / glutathione hydrolase: BEN76_08995.
Glutathione <=> R-S-Glutathione. RX + Glutathione <=> Halide + R-S-Glutathione (R03522, EC 2.5.1.18). Catalysed by glutathione S-transferase: BEN76_06325, BEN76_06440, BEN76_07410, BEN76_13850, BEN76_15270.
R-S-Glutathione <=> R-S-Cysteinylglycine. R-S-Glutathione + H2O <=> R-S-Cysteinylglycine + L-Glutamate (R03916, EC 2.3.2.2). Catalysed by gamma-glutamyltranspeptidase / glutathione hydrolase: BEN76_08995.
R-S-Cysteinylglycine <=> S-Substituted L-cysteine. R-S-Cysteinylglycine + H2O <=> S-Substituted L-cysteine + Glycine (R04951, EC 3.4.11.1, 3.4.11.2, 3.4.13.-). Catalysed by leucyl aminopeptidase: BEN76_14430; aminopeptidase N: BEN76_05945; dipeptidase D: BEN76_03745.
Glutathione disulfide <=> Glutathione. Hydrogen peroxide + 2 Glutathione <=> Glutathione disulfide + 2 H2O (R00274, EC 1.11.1.9). Catalysed by glutathione peroxidase: BEN76_06550, BEN76_13990.
Nitroalkane <=> Nitrite. Ethylnitronate + Oxygen + Reduced FMN <=> Acetaldehyde + Nitrite + FMN + H2O (R00025, EC 1.13.12.16). Catalysed by nitronate monooxygenase: BEN76_02030.
4-Hydroxy-2-oxoglutarate <=> Glyoxylate. 4-Hydroxy-2-oxoglutarate <=> Pyruvate + Glyoxylate (R00470, EC 4.1.3.42). Catalysed by 2-dehydro-3-deoxyphosphogluconate aldolase / (4S)-4-hydroxy-2-oxoglutarate aldolase: BEN76_15650.
L-Asparagine <=> L-Aspartate. L-Asparagine + H2O <=> L-Aspartate + Ammonia (R00485, EC 3.5.1.1, 3.5.1.38). Catalysed by L-asparaginase: BEN76_15365; glutamin-(asparagin-)ase: BEN76_06565.
ITP <=> IMP. ITP + H2O <=> IMP + Diphosphate (R00720, EC 3.6.1.66). Catalysed by XTP/dITP diphosphohydrolase: BEN76_15570; nucleoside triphosphate diphosphatase: BEN76_10475.
ITP <=> IDP. ATP + IDP <=> ADP + ITP (R00722, EC 2.7.4.6). Catalysed by nucleoside-diphosphate kinase: BEN76_15710.
Ethanol <=> Acetaldehyde. Ethanol + NADP+ <=> Acetaldehyde + NADPH + H+ (R00746, EC 1.1.1.2). Catalysed by alcohol/geraniol dehydrogenase (NADP+): BEN76_12920.
Ethanol <=> Acetaldehyde. Ethanol + NAD+ <=> Acetaldehyde + NADH + H+ (R00754, EC 1.1.1.1). Catalysed by alcohol dehydrogenase: BEN76_00420, BEN76_05755; S-(hydroxymethyl)glutathione dehydrogenase / alcohol dehydrogenase: BEN76_05460; alcohol dehydrogenase: BEN76_05980.
D-Ribose <=> D-Ribose 5-phosphate. ATP + D-Ribose <=> ADP + D-Ribose 5-phosphate (R01051, EC 2.7.1.15). Catalysed by ribokinase: BEN76_02645.
ADP-ribose <=> D-Ribose 5-phosphate. ADP-ribose + H2O <=> AMP + D-Ribose 5-phosphate (R01054, EC 3.6.1.13, 3.6.1.-). Catalysed by ADP-ribose diphosphatase: BEN76_14535.
O-Acetyl-L-homoserine <=> L-Homocysteine. O-Acetyl-L-homoserine + Hydrogen sulfide <=> L-Homocysteine + Acetate (R01287, EC 2.5.1.49). Catalysed by O-acetylhomoserine (thiol)-lyase: BEN76_11865.
Acyl-[acyl-carrier protein] <=> trans-2,3-Dehydroacyl-[acyl-carrier protein]. Acyl-[acyl-carrier protein] + NADP+ <=> trans-2,3-Dehydroacyl-[acyl-carrier protein] + NADPH + H+ (R01404, EC 1.3.1.10). Catalysed by enoyl-[acyl-carrier protein] reductase I: BEN76_10695.
Cob(I)alamin <=> Cobamide coenzyme. ATP + Cob(I)alamin <=> Triphosphate + Cobamide coenzyme (R01492, EC 2.5.1.17). Catalysed by cob(I)alamin adenosyltransferase: BEN76_16075.
Deoxycytidine <=> dCMP. dCMP + H2O <=> Deoxycytidine + Orthophosphate (R01664, EC 3.1.3.5). Catalysed by 5'/3'-nucleotidase: BEN76_07625; 5'-nucleotidase / UDP-sugar diphosphatase: BEN76_13090.
Pyridoxal <=> Pyridoxamine. Pyridoxamine + H2O + Oxygen <=> Pyridoxal + Ammonia + Hydrogen peroxide (R01710, EC 1.4.3.5). Catalysed by pyridoxamine 5'-phosphate oxidase: BEN76_12275.
Pyridoxal <=> Pyridoxine. Pyridoxine + Oxygen <=> Pyridoxal + Hydrogen peroxide (R01711, EC 1.4.3.5). Catalysed by pyridoxamine 5'-phosphate oxidase: BEN76_12275.
(R)-S-Lactoylglutathione <=> (R)-Lactate. (R)-S-Lactoylglutathione + H2O <=> Glutathione + (R)-Lactate (R01736, EC 3.1.2.6). Catalysed by hydroxyacylglutathione hydrolase: BEN76_02370, BEN76_11320.
2-Keto-D-gluconic acid <=> D-Gluconic acid. D-Gluconic acid + NADP+ <=> 2-Keto-D-gluconic acid + NADPH + H+ (R01739, EC 1.1.1.215). Catalysed by glyoxylate/hydroxypyruvate/2-ketogluconate reductase: BEN76_07310.
O-Acetyl-L-homoserine <=> L-Homoserine. Acetyl-CoA + L-Homoserine <=> CoA + O-Acetyl-L-homoserine (R01776, EC 2.3.1.31). Catalysed by homoserine O-acetyltransferase/O-succinyltransferase: BEN76_15585.
Quinate <=> 3-Dehydroquinate. Quinate + PQQ <=> PQQH2 + 3-Dehydroquinate (R01873, EC 1.1.5.8). Catalysed by quinate dehydrogenase (quinone): BEN76_04820.
O-Acetyl-L-homoserine <=> L-Homocysteine. O-Acetyl-L-homoserine + Thiosulfate + Thioredoxin + H+ <=> L-Homocysteine + Sulfite + Thioredoxin disulfide + Acetate (R02026). Catalysed by O-acetylhomoserine (thiol)-lyase: BEN76_11865.
Imidazole-4-acetaldehyde <=> Imidazole-4-acetate. Imidazole-4-acetaldehyde + NAD+ + H2O <=> Imidazole-4-acetate + NADH + H+ (R04065, EC 1.2.1.3). Catalysed by aldehyde dehydrogenase (NAD+): BEN76_08970.
Arachidonate <=> Phosphatidylcholine. Phosphatidylcholine + H2O <=> 1-Acyl-sn-glycero-3-phosphocholine + Arachidonate (R01317, EC 3.1.1.4). Catalysed by phospholipase A1/A2: BEN76_07165.
Nicotinamide-beta-riboside <=> Nicotinamide D-ribonucleotide. Nicotinamide D-ribonucleotide + H2O <=> Nicotinamide-beta-riboside + Orthophosphate (R02323, EC 3.1.3.5). Catalysed by 5'/3'-nucleotidase: BEN76_07625; 5'-nucleotidase / UDP-sugar diphosphatase: BEN76_13090.
Nicotinamide D-ribonucleotide <=> NAD+. NAD+ + H2O <=> AMP + Nicotinamide D-ribonucleotide (R00103, EC 3.6.1.22, 3.6.1.9). Catalysed by NAD+ diphosphatase: BEN76_08115; nucleoside triphosphate diphosphatase: BEN76_10475.
Deoxyuridine <=> dUMP. dUMP + H2O <=> Deoxyuridine + Orthophosphate (R02102, EC 3.1.3.5). Catalysed by 5'/3'-nucleotidase: BEN76_07625; 5'-nucleotidase / UDP-sugar diphosphatase: BEN76_13090.
(R)-S-Lactoylglutathione <=> Methylglyoxal. (R)-S-Lactoylglutathione <=> Glutathione + Methylglyoxal (R02530, EC 4.4.1.5). Catalysed by lactoylglutathione lyase: BEN76_03770.
beta-D-Fructose 6-phosphate <=> alpha-D-Glucose 6-phosphate. alpha-D-Glucose 6-phosphate <=> beta-D-Fructose 6-phosphate (R02740, EC 5.3.1.9). Catalysed by glucose-6-phosphate isomerase: BEN76_13665.
2-Deoxy-D-ribose 5-phosphate <=> Deoxyribose. 2-Deoxy-D-ribose 5-phosphate + ADP <=> Deoxyribose + ATP (R02750, EC 2.7.1.15). Catalysed by ribokinase: BEN76_02645.
3-Oxoacyl-[acyl-carrier protein] <=> (3R)-3-Hydroxyacyl-[acyl-carrier protein]. (3R)-3-Hydroxyacyl-[acyl-carrier protein] + NADP+ <=> 3-Oxoacyl-[acyl-carrier protein] + NADPH + H+ (R02767, EC 1.1.1.100). Catalysed by 3-oxoacyl-[acyl-carrier protein] reductase: BEN76_04995, BEN76_05790, BEN76_09255, BEN76_15830.
(3R)-3-Hydroxyacyl-[acyl-carrier protein] <=> trans-2,3-Dehydroacyl-[acyl-carrier protein]. (3R)-3-Hydroxyacyl-[acyl-carrier protein] <=> trans-2,3-Dehydroacyl-[acyl-carrier protein] + H2O (R10208, EC 4.2.1.59). Catalysed by 3-hydroxyacyl-[acyl-carrier-protein] dehydratase: BEN76_07040.
UDP-N-acetylmuramoyl-L-alanine <=> UDP-N-acetylmuramoyl-L-alanyl-D-glutamate. ATP + UDP-N-acetylmuramoyl-L-alanine + D-Glutamate <=> ADP + Orthophosphate + UDP-N-acetylmuramoyl-L-alanyl-D-glutamate (R02783, EC 6.3.2.9). Catalysed by UDP-N-acetylmuramoylalanine--D-glutamate ligase: murD (BEN76_14510).
UDP-N-acetylmuramoyl-L-alanyl-gamma-D-glutamyl-L-lysine <=> UDPMurNAc(oyl-L-Ala-D-gamma-Glu-L-Lys-D-Ala-D-Ala). ATP + UDP-N-acetylmuramoyl-L-alanyl-gamma-D-glutamyl-L-lysine + D-Alanyl-D-alanine <=> ADP + Orthophosphate + UDPMurNAc(oyl-L-Ala-D-gamma-Glu-L-Lys-D-Ala-D-Ala) (R04573, EC 6.3.2.10). Catalysed by UDP-N-acetylmuramoyl-tripeptide--D-alanyl-D-alanine ligase: BEN76_11775.
UDPMurNAc(oyl-L-Ala-D-gamma-Glu-L-Lys-D-Ala-D-Ala) <=> MurAc(oyl-L-Ala-D-gamma-Glu-L-Lys-D-Ala-D-Ala)-diphospho-undecaprenol. UDPMurNAc(oyl-L-Ala-D-gamma-Glu-L-Lys-D-Ala-D-Ala) + di-trans,poly-cis-Undecaprenyl phosphate <=> UMP + MurAc(oyl-L-Ala-D-gamma-Glu-L-Lys-D-Ala-D-Ala)-diphospho-undecaprenol (R05629, EC 2.7.8.13). Catalysed by phospho-N-acetylmuramoyl-pentapeptide-transferase: BEN76_11770.
MurAc(oyl-L-Ala-D-gamma-Glu-L-Lys-D-Ala-D-Ala)-diphospho-undecaprenol <=> Undecaprenyl-diphospho-N-acetylmuramoyl-(N-acetylglucosamine)-L-alanyl-gamma-D-glutamyl-L-lysyl-D-alanyl-D-alanine. MurAc(oyl-L-Ala-D-gamma-Glu-L-Lys-D-Ala-D-Ala)-diphospho-undecaprenol + UDP-N-acetyl-alpha-D-glucosamine <=> Undecaprenyl-diphospho-N-acetylmuramoyl-(N-acetylglucosamine)-L-alanyl-gamma-D-glutamyl-L-lysyl-D-alanyl-D-alanine + UDP (R05662, EC 2.4.1.227). Catalysed by UDP-N-acetylglucosamine--N-acetylmuramyl-(pentapeptide) pyrophosphoryl-undecaprenol N-acetylglucosamine transferase: BEN76_12350.
XTP <=> Xanthosine 5'-phosphate. XTP + H2O <=> Xanthosine 5'-phosphate + Diphosphate (R02720, EC 3.6.1.66). Catalysed by XTP/dITP diphosphohydrolase: BEN76_15570.
Pantetheine <=> Pantetheine 4'-phosphate. ATP + Pantetheine <=> ADP + Pantetheine 4'-phosphate (R02971, EC 2.7.1.33). Catalysed by type III pantothenate kinase: BEN76_09380.
UDP-N-acetylmuramoyl-L-alanine <=> UDP-N-acetylmuramate. ATP + UDP-N-acetylmuramate + L-Alanine <=> ADP + Orthophosphate + UDP-N-acetylmuramoyl-L-alanine (R03193, EC 6.3.2.8). Catalysed by UDP-N-acetylmuramate--alanine ligase: BEN76_12345.
4-Trimethylammoniobutanal <=> 4-Trimethylammoniobutanoate. 4-Trimethylammoniobutanal + NAD+ + H2O <=> 4-Trimethylammoniobutanoate + NADH + H+ (R03283, EC 1.2.1.3). Catalysed by aldehyde dehydrogenase (NAD+): BEN76_08970.
2-Carboxy-2,5-dihydro-5-oxofuran-2-acetate <=> 3-Carboxy-cis,cis-muconate (R03307, EC 5.5.1.2). Catalysed by 3-carboxy-cis,cis-muconate cycloisomerase: BEN76_04775.
3-Carboxy-cis,cis-muconate <=> 3,4-Dihydroxybenzoate. 3,4-Dihydroxybenzoate + Oxygen <=> 3-Carboxy-cis,cis-muconate (R01631, EC 1.13.11.3). Catalysed by protocatechuate 3,4-dioxygenase, alpha subunit: BEN76_04800; protocatechuate 3,4-dioxygenase, beta subunit: BEN76_04795.
2-Carboxy-2,5-dihydro-5-oxofuran-2-acetate <=> 2-Oxo-2,3-dihydrofuran-5-acetate. 2-Carboxy-2,5-dihydro-5-oxofuran-2-acetate <=> 2-Oxo-2,3-dihydrofuran-5-acetate + CO2 (R03470, EC 4.1.1.44). Catalysed by 4-carboxymuconolactone decarboxylase: BEN76_02120, BEN76_03450, BEN76_04790.
3'-AMP <=> Adenosine. 3'-AMP + H2O <=> Adenosine + Orthophosphate (R01562, EC 3.1.3.6). Catalysed by 5'/3'-nucleotidase: BEN76_07625.
3'-UMP <=> Uridine. 3'-UMP + H2O <=> Uridine + Orthophosphate (R01877, EC 3.1.3.6). Catalysed by 5'/3'-nucleotidase: BEN76_07625.
Carbamate <=> Carbamoyl phosphate. ATP + Carbamate <=> ADP + Carbamoyl phosphate (R01395, EC 6.3.5.5). Catalysed by carbamoyl-phosphate synthase large subunit: BEN76_00725; carbamoyl-phosphate synthase small subunit: BEN76_00730.
Linoleate <=> Phosphatidylcholine. Phosphatidylcholine + H2O <=> 1-Acyl-sn-glycero-3-phosphocholine + Linoleate (R07064, EC 3.1.1.4). Catalysed by phospholipase A1/A2: BEN76_07165.
Glutaminyl-tRNA <=> L-Glutamine. ATP + L-Glutamine + tRNA(Gln) <=> AMP + Diphosphate + Glutaminyl-tRNA (R03652, EC 6.1.1.18). Catalysed by glutaminyl-tRNA synthetase: BEN76_05660.
Phylloquinone <=> Phylloquinol. Phylloquinone + NADH + H+ <=> Phylloquinol + NAD+ (R03816, EC 1.6.5.2). Catalysed by NAD(P)H dehydrogenase (quinone): BEN76_00575, BEN76_10935.
Glutaminyl-tRNA <=> L-Glutamyl-tRNA(Gln). Glutaminyl-tRNA + L-Glutamate + Orthophosphate + ADP <=> L-Glutamyl-tRNA(Gln) + L-Glutamine + ATP + H2O (R03905, EC 6.3.5.7). Catalysed by aspartyl-tRNA(Asn)/glutamyl-tRNA(Gln) amidotransferase subunit A: BEN76_09450; aspartyl-tRNA(Asn)/glutamyl-tRNA(Gln) amidotransferase subunit B: gatB (BEN76_09455); aspartyl-tRNA(Asn)/glutamyl-tRNA(Gln) amidotransferase subunit C: BEN76_09445.
3'-CMP <=> Cytidine. 3'-CMP + H2O <=> Cytidine + Orthophosphate (R02370, EC 3.1.3.6). Catalysed by 5'/3'-nucleotidase: BEN76_07625.
3-Hydroxyisovaleryl-CoA <=> 3-Methylcrotonyl-CoA. 3-Hydroxyisovaleryl-CoA <=> 3-Methylcrotonyl-CoA + H2O (R04137, EC 4.2.1.17). Catalysed by enoyl-CoA hydratase: BEN76_04705, BEN76_05340; 3-hydroxyacyl-CoA dehydrogenase / enoyl-CoA hydratase / 3-hydroxybutyryl-CoA epimerase: BEN76_00110; 3-hydroxyacyl-CoA dehydrogenase / enoyl-CoA hydratase / 3-hydroxybutyryl-CoA epimerase / enoyl-CoA isomerase: BEN76_14775.
(2S,3S)-3-Hydroxy-2-methylbutanoyl-CoA <=> 2-Methylacetoacetyl-CoA. (2S,3S)-3-Hydroxy-2-methylbutanoyl-CoA + NAD+ <=> 2-Methylacetoacetyl-CoA + NADH + H+ (R04203, EC 1.1.1.35). Catalysed by 3-hydroxyacyl-CoA dehydrogenase / enoyl-CoA hydratase / 3-hydroxybutyryl-CoA epimerase: BEN76_00110; 3-hydroxyacyl-CoA dehydrogenase / enoyl-CoA hydratase / 3-hydroxybutyryl-CoA epimerase / enoyl-CoA isomerase: BEN76_14775.
(2S,3S)-3-Hydroxy-2-methylbutanoyl-CoA <=> 2-Methylbut-2-enoyl-CoA. (2S,3S)-3-Hydroxy-2-methylbutanoyl-CoA <=> 2-Methylbut-2-enoyl-CoA + H2O (R04204, EC 4.2.1.17). Catalysed by enoyl-CoA hydratase: BEN76_04705, BEN76_05340; 3-hydroxyacyl-CoA dehydrogenase / enoyl-CoA hydratase / 3-hydroxybutyryl-CoA epimerase: BEN76_00110; 3-hydroxyacyl-CoA dehydrogenase / enoyl-CoA hydratase / 3-hydroxybutyryl-CoA epimerase / enoyl-CoA isomerase: BEN76_14775.
2-Methylbut-2-enoyl-CoA <=> (S)-2-Methylbutanoyl-CoA. (S)-2-Methylbutanoyl-CoA + Acceptor <=> 2-Methylbut-2-enoyl-CoA + Reduced acceptor (R03172, EC 1.3.8.1, 1.3.8.7). Catalysed by butyryl-CoA dehydrogenase: BEN76_05335, BEN76_16460; acyl-CoA dehydrogenase: BEN76_04860, BEN76_05500, BEN76_06890, BEN76_16420.
4-Hydroxyphenylethanol <=> 4-Hydroxyphenylacetaldehyde. 4-Hydroxyphenylethanol + NAD+ <=> 4-Hydroxyphenylacetaldehyde + NADH + H+ (R04304, EC 1.1.1.90). Catalysed by aryl-alcohol dehydrogenase: BEN76_06810, BEN76_16490.
Phenylpropanoate <=> cis-3-(Carboxy-ethyl)-3,5-cyclo-hexadiene-1,2-diol. Phenylpropanoate + Oxygen + NADH + H+ <=> cis-3-(Carboxy-ethyl)-3,5-cyclo-hexadiene-1,2-diol + NAD+ (R06782, EC 1.14.12.19). Catalysed by 3-phenylpropionate/trans-cinnamate dioxygenase ferredoxin reductase component: BEN76_08675, BEN76_16500.
5-Hydroxyindoleacetaldehyde <=> 5-Hydroxyindoleacetate. 5-Hydroxyindoleacetaldehyde + NAD+ + H2O <=> 5-Hydroxyindoleacetate + H+ + NADH (R04903, EC 1.2.1.3). Catalysed by aldehyde dehydrogenase (NAD+): BEN76_08970.
L-Selenocystathionine <=> Selenohomocysteine. L-Selenocystathionine + H2O <=> Selenohomocysteine + Ammonia + Pyruvate (R04941, EC 4.4.1.13). Catalysed by cysteine-S-conjugate beta-lyase: BEN76_11185, BEN76_15180.
Selenohomocysteine <=> L-Selenomethionine. Selenohomocysteine + 5-Methyltetrahydropteroyltri-L-glutamate <=> L-Selenomethionine + Tetrahydropteroyltri-L-glutamate (R09365, EC 2.1.1.13, 2.1.1.14). Catalysed by 5-methyltetrahydrofolate--homocysteine methyltransferase: BEN76_08465; 5-methyltetrahydropteroyltriglutamate--homocysteine methyltransferase: BEN76_12385.
L-Selenomethionine <=> Selenomethionyl-tRNA(Met). ATP + L-Selenomethionine + tRNA(Met) <=> AMP + Diphosphate + Selenomethionyl-tRNA(Met) (R04773, EC 6.1.1.10). Catalysed by methionyl-tRNA synthetase: metG (BEN76_09725).
Guanosine 3'-phosphate <=> Guanosine. Guanosine 3'-phosphate + H2O <=> Guanosine + Orthophosphate (R02148, EC 3.1.3.6). Catalysed by 5'/3'-nucleotidase: BEN76_07625.
trans-3-Chloroacrylic acid <=> trans-3-Chloroallyl aldehyde. trans-3-Chloroallyl aldehyde + H2O <=> trans-3-Chloroacrylic acid + 2 H+ (R05237, EC 1.2.1.3). Catalysed by aldehyde dehydrogenase (NAD+): BEN76_08970.
trans-3-Chloroallyl aldehyde <=> trans-3-Chloro-2-propene-1-ol. trans-3-Chloro-2-propene-1-ol + NAD+ <=> trans-3-Chloroallyl aldehyde + NADH + H+ (R05233, EC 1.1.1.1). Catalysed by alcohol dehydrogenase: BEN76_00420, BEN76_05755; S-(hydroxymethyl)glutathione dehydrogenase / alcohol dehydrogenase: BEN76_05460; alcohol dehydrogenase: BEN76_05980.
cis-3-Chloroacrylic acid <=> cis-3-Chloroallyl aldehyde. cis-3-Chloroallyl aldehyde + H2O <=> cis-3-Chloroacrylic acid + 2 H+ (R05238, EC 1.2.1.3). Catalysed by aldehyde dehydrogenase (NAD+): BEN76_08970.
cis-3-Chloroallyl aldehyde <=> cis-3-Chloro-2-propene-1-ol. cis-3-Chloro-2-propene-1-ol + NAD+ <=> cis-3-Chloroallyl aldehyde + NADH + H+ (R05234, EC 1.1.1.1). Catalysed by alcohol dehydrogenase: BEN76_00420, BEN76_05755; S-(hydroxymethyl)glutathione dehydrogenase / alcohol dehydrogenase: BEN76_05460; alcohol dehydrogenase: BEN76_05980.
Chloroacetic acid <=> Chloroacetaldehyde. Chloroacetaldehyde + NAD+ + H2O <=> Chloroacetic acid + NADH + H+ (R05286, EC 1.2.1.3). Catalysed by aldehyde dehydrogenase (NAD+): BEN76_08970.
Adipyl-CoA <=> 5-Carboxy-2-pentenoyl-CoA. Adipyl-CoA + FAD <=> 5-Carboxy-2-pentenoyl-CoA + FADH2 (R06943, EC 1.3.99.-). Catalysed by acyl-CoA dehydrogenase: BEN76_04710.
cis-2-Chloro-4-carboxymethylenebut-2-en-1,4-olide <=> 2-Chloromaleylacetate. cis-2-Chloro-4-carboxymethylenebut-2-en-1,4-olide + H2O <=> 2-Chloromaleylacetate (R05511, EC 3.1.1.45). Catalysed by carboxymethylenebutenolidase: BEN76_01175.
D-Galactarate <=> 5-Dehydro-4-deoxy-D-glucarate. D-Galactarate <=> 5-Dehydro-4-deoxy-D-glucarate + H2O (R05608, EC 4.2.1.42). Catalysed by galactarate dehydratase: BEN76_05075.
1-(1-Alkenyl)-sn-glycero-3-phosphoethanolamine <=> O-1-Alk-1-enyl-2-acyl-sn-glycero-3-phosphoethanolamine. O-1-Alk-1-enyl-2-acyl-sn-glycero-3-phosphoethanolamine + H2O <=> 1-(1-Alkenyl)-sn-glycero-3-phosphoethanolamine + Carboxylate (R07379, EC 3.1.1.4). Catalysed by phospholipase A1/A2: BEN76_07165.
2-Fluorobenzoate <=> 2-Fluorocyclohexadiene-cis,cis-1,2-diol-1-carboxylate. 2-Fluorobenzoate + NADH + H+ + Oxygen <=> 2-Fluorocyclohexadiene-cis,cis-1,2-diol-1-carboxylate + NAD+ (R08100, EC 1.14.12.10). Catalysed by benzoate/toluate 1,2-dioxygenase subunit alpha: BEN76_06780; benzoate/toluate 1,2-dioxygenase subunit beta: BEN76_06775; benzoate/toluate 1,2-dioxygenase reductase component: BEN76_06770.
3-Fluorobenzoate <=> 5-Fluorocyclohexadiene-cis,cis-1,2-diol-1-carboxylate. 3-Fluorobenzoate + NADH + H+ + Oxygen <=> 5-Fluorocyclohexadiene-cis,cis-1,2-diol-1-carboxylate + NAD+ (R08109, EC 1.14.12.10). Catalysed by benzoate/toluate 1,2-dioxygenase subunit alpha: BEN76_06780; benzoate/toluate 1,2-dioxygenase subunit beta: BEN76_06775; benzoate/toluate 1,2-dioxygenase reductase component: BEN76_06770.
5-Fluorocyclohexadiene-cis,cis-1,2-diol-1-carboxylate <=> 4-Fluorocatechol. 5-Fluorocyclohexadiene-cis,cis-1,2-diol-1-carboxylate + NAD+ <=> 4-Fluorocatechol + NADH + CO2 + H+ (R08112, EC 1.3.1.25). Catalysed by dihydroxycyclohexadiene carboxylate dehydrogenase: BEN76_06765.
4-Fluorocatechol <=> 3-Fluoro-cis,cis-muconate. 4-Fluorocatechol + Oxygen <=> 3-Fluoro-cis,cis-muconate (R08115, EC 1.13.11.1). Catalysed by catechol 1,2-dioxygenase: BEN76_06755.
3-Fluoro-cis,cis-muconate <=> 4-Fluoromuconolactone (R08116, EC 5.5.1.1). Catalysed by muconate cycloisomerase: BEN76_06735.
4-Fluoromuconolactone <=> 2-Maleylacetate. 4-Fluoromuconolactone + H2O <=> 2-Maleylacetate + Hydrofluoric acid (R08121, EC 3.1.1.45). Catalysed by carboxymethylenebutenolidase: BEN76_01175.
4-Fluorobenzoate <=> 4-Fluorocyclohexadiene-cis,cis-1,2-diol-1-carboxylate. 4-Fluorobenzoate + NADH + H+ + Oxygen <=> 4-Fluorocyclohexadiene-cis,cis-1,2-diol-1-carboxylate + NAD+ (R08110, EC 1.14.12.10). Catalysed by benzoate/toluate 1,2-dioxygenase subunit alpha: BEN76_06780; benzoate/toluate 1,2-dioxygenase subunit beta: BEN76_06775; benzoate/toluate 1,2-dioxygenase reductase component: BEN76_06770.
4-Fluorocyclohexadiene-cis,cis-1,2-diol-1-carboxylate <=> 4-Fluorocatechol. 4-Fluorocyclohexadiene-cis,cis-1,2-diol-1-carboxylate + NAD+ <=> 4-Fluorocatechol + NADH + CO2 + H+ (R08113, EC 1.3.1.25). Catalysed by dihydroxycyclohexadiene carboxylate dehydrogenase: BEN76_06765.
FADH2 <=> FAD. FADH2 + NAD+ <=> FAD + NADH + H+ (R09748, EC 1.5.1.36). Catalysed by flavin-dependent trigonelline monooxygenase, reductase component: BEN76_02090; 4-hydroxyphenylacetate 3-hydroxylase, reductase component: BEN76_05005.
Reduced riboflavin <=> Riboflavin. Reduced riboflavin + NAD+ <=> Riboflavin + NADH + H+ (R09750, EC 1.5.1.36). Catalysed by 4-hydroxyphenylacetate 3-hydroxylase, reductase component: BEN76_05005.
(S)-2-Aminobutanoate <=> 2-Oxobutanoate. (S)-2-Aminobutanoate + 2-Oxoglutarate <=> 2-Oxobutanoate + L-Glutamate (R10991, EC 2.6.1.42). Catalysed by branched-chain amino acid aminotransferase: BEN76_15900.
(S)-2-Aminobutanoate <=> gamma-L-Glutamyl-L-2-aminobutyrate. ATP + L-Glutamate + (S)-2-Aminobutanoate <=> ADP + Orthophosphate + gamma-L-Glutamyl-L-2-aminobutyrate (R10993, EC 6.3.2.2). Catalysed by glutamate---cysteine ligase: BEN76_12510.
gamma-L-Glutamyl-L-2-aminobutyrate <=> Ophthalmate. ATP + gamma-L-Glutamyl-L-2-aminobutyrate + Glycine <=> ADP + Orthophosphate + Ophthalmate (R10994, EC 6.3.2.3). Catalysed by glutathione synthase: BEN76_12355.
H. pylori KDO2-lipid IVA <=> Stearoyl-KDO2-lipid IVA. Octadecanoyl-[acyl-carrier protein] + H. pylori KDO2-lipid IVA <=> Stearoyl-KDO2-lipid IVA + Acyl-carrier protein (R12193, EC 2.3.1.-). Catalysed by Kdo2-lipid IVA lauroyltransferase/acyltransferase: BEN76_01355, BEN76_15395.
Acyl-[acyl-carrier protein] + Malonyl-[acyl-carrier protein] <=> 3-Oxoacyl-[acyl-carrier protein] + CO2 + Acyl-carrier protein (R02768, EC 2.3.1.41). Catalysed by 3-oxoacyl-[acyl-carrier-protein] synthase I: BEN76_09220, BEN76_15820.

Other genes on the map:
BEN76_03390: cyd operon protein YbgT [K00424; EC 7.1.1.7]
BEN76_04365: acyl-CoA desaturase [K00507; EC 1.14.19.1]
BEN76_16060: acyl-CoA desaturase [K00507; EC 1.14.19.1]
BEN76_13940: F0F1 ATP synthase subunit A [K02108]
BEN76_13950: F0F1 ATP synthase subunit B [K02109]
BEN76_13945: F0F1 ATP synthase subunit C [K02110]
BEN76_13960: F0F1 ATP synthase subunit alpha [K02111; EC 7.1.2.2, 7.2.2.1]
BEN76_13970: F0F1 ATP synthase subunit beta [K02112; EC 7.1.2.2, 7.2.2.1]
BEN76_13955: F0F1 ATP synthase subunit delta [K02113]
BEN76_13975: F0F1 ATP synthase subunit epsilon [K02114]
BEN76_13965: F0F1 ATP synthase subunit gamma [K02115]
BEN76_02495: cytochrome o ubiquinol oxidase subunit III [K02299]
BEN76_02490: cytochrome o ubiquinol oxidase subunit IV [K02300]
BEN76_11785: peptide ABC transporter permease [K03587; EC 3.4.16.4]
BEN76_08400: monofunctional biosynthetic peptidoglycan transglycosylase [K03814; EC 2.4.99.28]
BEN76_08720: Rieske (2Fe-2S) protein [K03862; EC 1.14.13.82]
BEN76_08725: oxidoreductase [K03863]
BEN76_13005: FAD-dependent oxidoreductase [K03885; EC 1.6.5.9]
BEN76_03690: penicillin-binding protein 1B [K05365; EC 2.4.99.28, 3.4.16.4]
BEN76_11760: penicillin-binding protein [K05366; EC 2.4.99.28, 3.4.16.4]
BEN76_08255: penicillin-binding protein 2 [K05515; EC 3.4.16.4]
BEN76_07635: serine-type D-Ala-D-Ala carboxypeptidase [K07258; EC 3.4.16.4]
BEN76_07900: D-alanyl-D-alanine carboxypeptidase [K07258; EC 3.4.16.4]
BEN76_07780: acyl-CoA desaturase [K22769; EC 1.14.19.-]
BEN76_13485: acyl-CoA desaturase [K22769; EC 1.14.19.-]
BEN76_07785: oxidoreductase [K22770]
BEN76_13480: oxidoreductase [K22770]

The pathway described above: Metabolic pathways - Acinetobacter soli
KEGG pathway asol01100

Modules complete in this genome:
Valine/isoleucine biosynthesis, pyruvate => valine / 2-oxobutanoate => isoleucine (M00019)
Serine biosynthesis, glycerate-3P => serine (M00020)
Cysteine biosynthesis, serine => cysteine (M00021)
Shikimate pathway, phosphoenolpyruvate + erythrose-4P => chorismate (M00022)
Tryptophan biosynthesis, chorismate => tryptophan (M00023)
Phenylalanine biosynthesis, chorismate => phenylpyruvate => phenylalanine (M00024)
Histidine biosynthesis, PRPP => histidine (M00026)
Ornithine biosynthesis, glutamate => ornithine (M00028)
De novo purine biosynthesis, PRPP + glutamine => IMP (M00048)
Adenine ribonucleotide biosynthesis, IMP => ADP,ATP (M00049)
Guanine ribonucleotide biosynthesis, IMP => GDP,GTP (M00050)
Pyrimidine ribonucleotide biosynthesis, UMP => UDP/UTP,CDP/CTP (M00052)
Deoxyribonucleotide biosynthesis, ADP/GDP/CDP/UDP => dATP/dGTP/dCTP/dUTP (M00053)
Tyrosine biosynthesis, chorismate => arogenate => tyrosine (M00040)
beta-Oxidation, acyl-CoA synthesis (M00086)
CMP-KDO biosynthesis, ribulose-5P => CMP-KDO (M00063)
Cytochrome bd ubiquinol oxidase (M00153)
Histidine degradation, histidine => N-formiminoglutamate => glutamate (M00045)
NADH:quinone oxidoreductase, prokaryotes (M00144)
Succinate dehydrogenase, prokaryotes (M00149)
Citrate cycle, first carbon oxidation, oxaloacetate => 2-oxoglutarate (M00010)
Citrate cycle, second carbon oxidation, 2-oxoglutarate => oxaloacetate (M00011)
Glyoxylate cycle (M00012)
Gluconeogenesis, oxaloacetate => fructose-6P (M00003)
PRPP biosynthesis, ribose-5P => PRPP (M00005)
Glutathione biosynthesis, glutamate => glutathione (M00118)
Pantothenate biosynthesis, valine/L-aspartate => pantothenate (M00119)
Pentose phosphate pathway, non-oxidative phase, fructose-6P => ribose-5P (M00007)
Citrate cycle (TCA cycle, Krebs cycle) (M00009)
Proline biosynthesis, glutamate => proline (M00015)
Lysine biosynthesis, succinyl-DAP pathway, aspartate => lysine (M00016)
Threonine biosynthesis, aspartate => homoserine => threonine (M00018)
Coenzyme A biosynthesis, pantothenate => CoA (M00120)
Heme biosynthesis, plants and bacteria, glutamate => heme (M00121)
Biotin biosynthesis, pimeloyl-ACP/CoA => biotin (M00123)
Purine degradation, xanthine => urea (M00546)
Betaine biosynthesis, choline => betaine (M00555)
Cytochrome o ubiquinol oxidase (M00417)
Benzoate degradation, benzoate => catechol / methylbenzoate => methylcatechol (M00551)
Anthranilate degradation, anthranilate => catechol (M00637)
Catechol ortho-cleavage, catechol => 3-oxoadipate (M00568)
Isoleucine biosynthesis, threonine => 2-oxobutanoate => isoleucine (M00570)
Pimeloyl-ACP biosynthesis, BioC-BioH pathway, malonyl-ACP => pimeloyl-ACP (M00572)
F-type ATPase, prokaryotes and chloroplasts (M00157)
Phosphate acetyltransferase-acetate kinase pathway, acetyl-CoA => acetate (M00579)
Leucine biosynthesis, 2-oxoisovalerate => 2-oxoisocaproate (M00432)
Fatty acid biosynthesis, elongation (M00083)
CAM (Crassulacean acid metabolism), dark (M00168)
Pyruvate oxidation, pyruvate => acetyl-CoA (M00307)
beta-Oxidation (M00087)
Phosphatidylethanolamine (PE) biosynthesis, PA => PS => PE (M00093)
Arginine biosynthesis, ornithine => arginine (M00844)
Siroheme biosynthesis, glutamyl-tRNA => siroheme (M00846)
dTDP-L-Rha biosynthesis, Glc-1P => dTDP-L-Rha (M00793)
Arginine succinyltransferase pathway, arginine => glutamate (M00879)
Lipoic acid biosynthesis, plants and bacteria, octanoyl-ACP => dihydrolipoyl-E2/H (M00881)
Pyrimidine deoxyribonucleotide biosynthesis, UDP => dTTP (M00938)
Proline degradation, proline => glutamate (M00970)
Guanine ribonucleotide degradation, GMP => Urate (M00959)
UDP-GlcNAc biosynthesis, prokaryotes, Fru-6P => UDP-GlcNAc (M00909)
Adenine ribonucleotide degradation, AMP => Urate (M00958)
Thiamine salvage pathway, HMP/HET => TMP (M00899)
UDP-MurNAc biosynthesis, Fru-6P => UDP-MurNAc (M00995)
UDP-GalNAcA biosynthesis, UDP-GlcNAc => UDP-GalNAcA (M01036)
PreQ1 biosynthesis, GTP => 7-Aminomethyl-7-deazaguanine (M00988)
UDP-MurNAc biosynthesis, anhMurNAc => UDP-MurNAc (M00996)
Methylcitrate cycle (M00982)

Related pathways:
Glycolysis / Gluconeogenesis; Citrate cycle (TCA cycle); Pentose phosphate pathway; Pentose and glucuronate interconversions; Fructose and mannose metabolism; Galactose metabolism; Ascorbate and aldarate metabolism; Fatty acid biosynthesis; Fatty acid degradation; Ubiquinone and other terpenoid-quinone biosynthesis; Oxidative phosphorylation; Arginine biosynthesis; Purine metabolism; Pyrimidine metabolism; Alanine, aspartate and glutamate metabolism; Glycine, serine and threonine metabolism; Monobactam biosynthesis; Cysteine and methionine metabolism; Valine, leucine and isoleucine degradation; Valine, leucine and isoleucine biosynthesis; Lysine biosynthesis; Lysine degradation; Arginine and proline metabolism; Carbapenem biosynthesis; Histidine metabolism; Tyrosine metabolism; Phenylalanine metabolism; Chlorocyclohexane and chlorobenzene degradation; Benzoate degradation; Fluorobenzoate degradation; Tryptophan metabolism; Phenylalanine, tyrosine and tryptophan biosynthesis; Novobiocin biosynthesis; beta-Alanine metabolism; Taurine and hypotaurine metabolism; Selenocompound metabolism; Cyanoamino acid metabolism; D-Amino acid metabolism; Glutathione metabolism; Starch and sucrose metabolism; Amino sugar and nucleotide sugar metabolism; Streptomycin biosynthesis; Polyketide sugar unit biosynthesis; Acarbose and validamycin biosynthesis; Lipopolysaccharide biosynthesis; O-Antigen nucleotide sugar biosynthesis; Exopolysaccharide biosynthesis; Peptidoglycan biosynthesis; Teichoic acid biosynthesis; Glycerolipid metabolism; Inositol phosphate metabolism; Glycerophospholipid metabolism; Ether lipid metabolism; alpha-Linolenic acid metabolism; Pyruvate metabolism; Xylene degradation; Toluene degradation; Polycyclic aromatic hydrocarbon degradation; Chloroalkane and chloroalkene degradation; Naphthalene degradation; Aminobenzoate degradation; Glyoxylate and dicarboxylate metabolism; Nitrotoluene degradation; Propanoate metabolism; Styrene degradation; Butanoate metabolism; C5-Branched dibasic acid metabolism; One carbon pool by folate; Methane metabolism; Carbon fixation by Calvin cycle; Other carbon fixation pathways; Thiamine metabolism; Riboflavin metabolism; Vitamin B6 metabolism; Nicotinate and nicotinamide metabolism; Pantothenate and CoA biosynthesis; Biotin metabolism; Lipoic acid metabolism; Folate biosynthesis; Porphyrin metabolism; Terpenoid backbone biosynthesis; Pinene, camphor and geraniol degradation; Nitrogen metabolism; Sulfur metabolism; Caprolactam degradation; Biosynthesis of various alkaloids; Biosynthesis of various plant secondary metabolites; Biosynthesis of unsaturated fatty acids; Biosynthesis of siderophore group nonribosomal peptides
